Reactions with no subsystem in Clostridium butyricum E4 str. BoNT E BL5262
Subsystem of Clostridium butyricum E4 str. BoNT E BL5262 (cgj-tang/MAMBO_MCMC_run), a genome-scale metabolic model of Clostridium butyricum E4 str. BoNT E BL5262. It holds 10 reactions and 13 genes.

reaction | equation | compartment | EC | gene rule | PMID
AHSERL3: O-Acetyl-L-homoserine acetate-lyase | O-Acetyl-L-homoserine + Reduced thioredoxin + thiosulfate(2-) ⇌ acetate + H+ + L-homocysteine + Sulfite + Oxidized thioredoxin | cytosol | 2.5.1.49 | g.2662.peg.523 or g.2662.peg.135 | -
APAT: apolipoprotein N acyl transferase | Acetyl-CoA + H2O + 2,3,4,5-Tetrahydrodipicolinate ⇌ N Acetyl L 2 amino 6 oxopimelate + CoA | cytosol | 2.3.1.- | g.2662.peg.2484 or g.2662.peg.3074 | -
CMLDC: 4-carboxymuconolactone decarboxylase | 2-Carboxy-2,5-dihydro-5-oxofuran-2-acetate + H+ → 5-Oxo-4,5-dihydrofuran-2-acetate + CO2 | cytosol | 4.1.1.44 | g.2662.peg.740 | -
NIT_n1p4: Nitrogenase | 16 ATP + 8 Reduced ferredoxin + 16 H2O + 2 Nitrogen → 16 ADP + 8 Oxidized ferredoxin + 2 Hydrogen + 12 H+ + 4 Ammonium + 16 phosphate | cytosol | 1.19.6.1 | g.2662.peg.3916 or g.2662.peg.3431 or g.2662.peg.3980 | -
SGAT: Stearoyl-glycerol-3-phosphate O-acyltransferase | Glycerol 3-phosphate + Stearoyl-CoA (n-C18:0CoA) → 1-octadecanoyl-sn-glycerol 3-phosphate + CoA | cytosol | - | Unknown and g.2662.peg.2001 | -
r0339: ATP:(R)-glycerate 3-phosphotransferase Glycine, serine and threonine metabolism EC:2.7.1.31 | ATP + D-glycerate → 3-Phospho-D-glycerate + ADP + H+ | cytosol | 2.7.1.31 | g.2662.peg.1955 | -
r0422: Isocitrate:NADP+ oxidoreductase (decarboxylating) Citrate cycle (TCA cycle) EC:1.1.1.42 | Isocitrate + NADP+ ⇌ oxalatosuccinate(3-) + H+ + NADPH | cytosol | 1.1.1.42 | g.2662.peg.2142 | -
r0082: Oxalosuccinate:NADP+ oxidoreductase (decarboxylating) Citrate cycle (TCA cycle) EC:1.1.1.42 | oxalatosuccinate(3-) + H+ → 2-Oxoglutarate + CO2 | cytosol | 1.1.1.42 | g.2662.peg.2142 | -
r0775: Formamidopyrimidine nucleoside triphosphate 7,8-8,9-dihydrolase Folate biosynthesis EC:3.5.4.16 | Formamidopyrimidine nucleoside triphosphate + H2O → 2,5-Diaminopyrimidine nucleoside triphosphate + Formate + H+ | cytosol | 3.5.4.16 | g.2662.peg.2116 | -
biomass015: biomass0 | 0.0079397 10-Formyltetrahydrofolate + 0.0079397 2-Demethylmenaquinone 8 + 0.0079397 5-Methyltetrahydrofolate + 0.0079397 acyl carrier protein + 0.0018061 Peptidoglycan polymer (n subunits) + 0.0079397 Adenosylcobalamin + 0.0018061 Anteisoheptadecanoyllipoteichoic acid (n=24), linked, unsubstituted + 0.0018061 Anteisoheptadecanoyllipoteichoic acid (n=24), linked, N-acetyl-D-glucosamine + 0.0018061 Anteisoheptadecanoyllipoteichoic acid (n=24), linked, D-alanine substituted + 0.0018061 Anteisoheptadecanoyllipoteichoic acid (n=24), linked, glucose substituted + 0.26756 L-alanine + 0.0079397 S-Adenosyl-L-methionine + 0.1934 L-argininium(1+) + 0.14833 L-asparagine + 0.14833 L-aspartate(1-) + 41.2914 ATP + 0.0079397 calcium(2+) + 0.0079397 Chloride + 0.0085871 cardiolipin (tetraoctadecanoyl, n-C18:0) + 0.0085871 cardiolipin (14-methyl-hexadecanoyl, anteiso-C17) + 0.0085871 cardiolipin (15-methyl-hexadecanoyl, iso-C17) + 0.0079397 CoA + 0.0079397 Co2+ + 0.026124 CTP + 0.0079397 Cu2+ + 0.056954 L-cysteine + 0.019165 dATP + 0.0077144 dCTP + 0.0077144 dGTP + DNA replication + 0.019165 dTTP + 0.0079397 FAD + 0.0079397 Fe2+ + 0.0079397 Fe3+ + 0.26101 L-glutamine + 0.26101 L-glutamate(1-) + 0.40933 Glycine + 0.0018061 glycerol teichoic acid (n=45), linked, unsubstituted + 0.0018061 glycerol teichoic acid (n=45), linked, D-ala substituted + 0.0018061 glycerol teichoic acid (n=45), linked, glucose substituted + 0.0079397 Reduced glutathione + 0.042403 GTP + 37.16 H2O + 0.081948 L-histidine + 0.0018061 Isoheptadecanoyllipoteichoic acid (n=24), linked, unsubstituted + 0.0018061 Isoheptadecanoyllipoteichoic acid (n=24), linked, N-acetyl-D-glucosamine + 0.0018061 Isoheptadecanoyllipoteichoic acid (n=24), linked, D-alanine substituted + 0.0018061 Isoheptadecanoyllipoteichoic acid (n=24), linked, glucose substituted + 0.27043 L-isoleucine + 0.0079397 potassium + 0.34746 L-leucine + 0.3237 L-lysinium(1+) + 0.1135 L-methionine + 0.0079397 magnesium + 0.0079397 Mn2+ + 0.0079397 Menaquinone 8 + 0.0079397 NAD+ + 0.0079397 NADP+ + 0.0085871 phosphatidylethanolamine (dioctadecanoyl, n-C18:0) + 0.0085871 Phosphatidylethanolamine (14-methyl-hexadecanoyl, anteiso-C17) + 0.0085871 Phosphatidylethanolamine (15-methyl-hexadecanoyl, iso-C17) + 0.0085871 Phosphatidylglycerol (dioctadecanoyl, n-C18:0) + 0.0085871 Phosphatidylglycerol (14-methyl-hexadecanoyl, anteiso-C17) + 0.0085871 Phosphatidylglycerol (15-methyl-hexadecanoyl, iso-C17) + 0.17619 L-phenylalanine + 0.0079397 Protoheme + 0.16103 L-proline + Protein biosynthesis + 0.0079397 Putrescine + 0.0079397 Pyridoxal 5'-phosphate + 0.0079397 Ubiquinone-8 + 0.0079397 Riboflavin + RNA transcription + 0.21675 L-serine + 0.0079397 Siroheme + 0.0079397 sulfate + 0.0079397 Spermidine + 0.0018061 Stearoyllipoteichoic acid (n=24), linked, unsubstituted + 0.0018061 Stearoyllipoteichoic acid (n=24), linked, N-acetyl-D-glucosamine + 0.0018061 Stearoyllipoteichoic acid (n=24), linked, D-alanine substituted + 0.0018061 Stearoyllipoteichoic acid (n=24), linked, glucose substituted + 0.0018061 minor teichoic acid (acetylgalactosamine glucose phosphate, n=30) + 0.0079397 5,6,7,8-Tetrahydrofolate + 0.0079397 Thiamine diphosphate + 0.18684 L-threonine + 0.054496 L-tryptophan + 0.11104 L-tyrosine + 0.0018061 Undecaprenyl diphosphate + 0.028225 UTP + 0.30772 L-valine + 0.0079397 Zinc → 0.0072242 Peptidoglycan polymer (n-1 subunits) + 41.257 ADP + 0.0079397 apoprotein + Produced biomass + 0.0079397 Cobinamide + 0.0079397 5,6-Dimethylbenzimidazole + 41.257 H+ + 41.2491 phosphate + 0.1849 Diphosphate | cytosol | - | - | -